One subsystem of Path2Models BMID000000141187, a genome-scale metabolic model of Synechococcus sp. (strain CC9902): 4 reactions and 6 genes.
The model assigns no subsystems; reactions are grouped by the KEGG pathway of their KEGG reaction, so a group may be only a fragment of its pathway. Arrows are two-way because the pipeline did not curate directions.

reaction | equation | compartment | EC | gene rule | PMID
D-Ribulose-5-phosphate 3-epimerase | D-xylulose 5-phosphate(2-) <=> D-ribulose 5-phosphate(2-) | intracellular | 5.1.3.1 | Syncc9902_1230 or MetaCyc_GJCI_1243_MONOMER | -
UDP-glucose:NAD+ 6-oxidoreductase | H2O + UDP-D-glucose(2-) + 2 NAD(+) <=> 3 H(+) + 2 NADH(2-) + UDP-alpha-D-glucuronate(3-) | intracellular | 1.1.1.22 | Syncc9902_0222 or MetaCyc_GJCI_225_MONOMER | -
2,5-dioxopentanoate:NADP+ 5-oxidoreductase | H2O + NADP(+) + 2,5-dioxopentanoate <=> 2 H(+) + 2-oxoglutarate + NADPH | intracellular | 1.2.1.-, 1.2.1.26, 1.2.1.3 | Syncc9902_1838 | -
UTP:alpha-D-glucose-1-phosphate uridylyltransferase | H(+) + diphosphate(3-) + UDP-D-glucose(2-) <=> H(+) + UTP (3-) + alpha-D-glucose 1-phosphate(2-) | intracellular | 2.7.7.9 | MetaCyc_GJCI_291_MONOMER | -

Subsystem: Pentose and glucuronate interconversions